Cardiolipin Biosynthesis CL(20:3(11Z,14Z,17Z)/18:4(6Z,9Z,12Z,15Z)/20:4(5Z,8Z,11Z,14Z)/22:6(4Z,7Z,10Z,13Z,16Z,19Z)) (SMP0707258)

Organism: Rattus norvegicus
Category: Metabolite Pathway / Metabolic

Description
Cardiolipin (CL) is an important component of the inner mitochondrial membrane where it constitutes about 20% of the total lipid composition. It is essential for the optimal function of numerous enzymes that are involved in mitochondrial energy metabolism (Wikipedia). Cardiolipin biosynthesis occurs mainly in the mitochondria, but there also exists an alternative synthesis route for CDP-diacylglycerol that takes place in the endoplasmic reticulum. This second route may supplement this pathway. All membrane-localized enzymes are coloured dark green in the image. First, dihydroxyacetone phosphate (or glycerone phosphate) from glycolysis is used by the cytosolic enzyme glycerol-3-phosphate dehydrogenase [NAD(+)] to synthesize sn-glycerol 3-phosphate. Second, the mitochondrial outer membrane enzyme glycerol-3-phosphate acyltransferase esterifies an acyl-group to the sn-1 position of sn-glycerol 3-phosphate to form 1-acyl-sn-glycerol 3-phosphate (lysophosphatidic acid or LPA). Third, the enzyme 1-acyl-sn-glycerol-3-phosphate acyltransferase converts LPA into phosphatidic acid (PA or 1,2-diacyl-sn-glycerol 3-phosphate) by esterifying an acyl-group to the sn-2 position of the glycerol backbone. PA is then transferred to the inner mitochondrial membrane to continue cardiolipin synthesis. Fourth, magnesium-dependent phosphatidate cytidylyltransferase catalyzes the conversion of PA into CDP-diacylglycerol. Fifth, CDP-diacylglycerol--glycerol-3-phosphate 3-phosphatidyltransferase synthesizes phosphatidylglycerophosphate (PGP). Sixth, phosphatidylglycerophosphatase and protein-tyrosine phosphatase dephosphorylates PGP to form phosphatidylglycerol (PG). Last, cardiolipin synthase catalyzes the synthesis of cardiolipin by transferring a phosphatidyl group from a second CDP-diacylglycerol to PG. It requires a divalent metal cation cofactor.

References
PMID 15057822, PMID 22673903, PMID 15489334, PMID 15632090